One subsystem of AGORA2 Escherichia coli 179100, a genome-scale metabolic model of Escherichia coli 179100, version 2.01: 6 reactions and 6 genes.

- 4-hydroxybenzoate + H+ <-> CO2 + Phenol in the cytosol. 4 hydroxybenzoate carboxy lyase phenol forming, encoded by EC179100_RS02755. MetaNetX MNXR7063.
- 4-nitrophenyl phosphate(2-) + H2O -> H+ + phosphate + 4-Hydroxynitrobenzene, p-Nitrophenol in the cytosol. 4-Nitrophenyl phosphate phosphohydrolase (EC 3.1.3.1, 3.1.3.2, 3.1.3.41), encoded by WP_000814402.1 or EC179100_RS22670. MetaNetX MNXR6332.
- anthranilate + ATP <-> N-Adenylylanthranilate + Diphosphate in the cytosol. ATP:anthranilate N-adenylyltransferase, encoded by EC179100_RS23585.
- 4-Aminobenzoate + 2 H+ + NADPH + O2 -> 4-Aminophenol + CO2 + H2O + NADP+ in the cytosol. 4-aminobenzoate,NADPH:oxygen oxidoreductase (1-hydroxylating, decarboxylating), encoded by EC179100_RS02010.
- 4-Aminobenzoate + 2 H+ + NADH + O2 -> 4-Aminophenol + CO2 + H2O + NAD+ in the cytosol. 4-aminobenzoate,NADH:oxygen oxidoreductase (1-hydroxylating, decarboxylating), encoded by EC179100_RS02010.
- Benzamide + H2O -> benzoate + Ammonium in the cytosol. Acylamide aminohydrolase (EC 3.5.1.4), encoded by EC179100_RS23265. MetaNetX MNXR93869.

Subsystem: Aminobenzoate degradation